Burkholderia.gladioli_23_model (LanCong07/maize): Alternate Carbon and Nitrogen source, Amines and Polyamines Metabolism
Organism: Burkholderia gladioli
7 reactions and 2 genes.
The model file names no subsystems; reactions are grouped by the subsystem or pathway that their identifiers have in BiGG, VMH, KEGG or MetaCyc, so a group may be only a fragment of its pathway.

reaction | equation | compartment | EC | gene rule | PMID
Carnitine 3 dehydrogenase | L-Carnitine + NAD+ => 3 dehydrocarnitine + H+ + NADH | cytosol | - | - | -
3 oxoacid CoA transferase  Succinyl CoA dehydrocarnitine | 3 dehydrocarnitine + Succinyl-CoA => 3 dehydrocarnitine coenzyme A + Succinate | cytosol | - | - | -
Glycine betaine CoA C acetyltransferase | CoA + 3 dehydrocarnitine coenzyme A <=> Acetyl-CoA + Glycine betaine coenzyme A | cytosol | - | - | -
Glycine betaine CoA thioesterase | Glycine betaine coenzyme A + H2O => CoA + Glycine betaine + H+ | cytosol | - | - | -
Glycine betaine demethylase | Glycine betaine + H2O + O2 => N,N-Dimethylglycine + Formaldehyde + Hydrogen peroxide | cytosol | - | bin2_SPAdes_re_assembly_contigs_fa_163 | -
Dimethylglycine dehydrogenase | N,N-Dimethylglycine + H2O + NAD+ <=> Formaldehyde + H+ + NADH + Sarcosine | cytosol | - | - | -
Sarcosine oxidase  tetrahydrofolate dependent | O2 + Sarcosine + 5,6,7,8-Tetrahydrofolate => Glycine + Hydrogen peroxide + 5,10-Methylenetetrahydrofolate | cytosol | - | bin2_SPAdes_re_assembly_contigs_fa_180 | -